One subsystem of DL (cumbof/muODE), a genome-scale metabolic model of an organism or community that the file does not name: 3 reactions and 1 gene.

1. L-Leucine:2-oxoglutarate aminotransferase, EC 2.6.1.42
   2-Oxoglutarate + L-Leucine ⇌ L-Glutamate + 4MOP  (cytosol)
   Genes: CP102280_1_1015

2. L-Valine:2-oxoglutarate aminotransferase, EC 2.6.1.42
   2-Oxoglutarate + L-Valine ⇌ L-Glutamate + 3-Methyl-2-oxobutanoate  (cytosol)
   Genes: CP102280_1_1015

3. L-Isoleucine:2-oxoglutarate aminotransferase, EC 2.6.1.42
   2-Oxoglutarate + L-Isoleucine ⇌ L-Glutamate + 3MOP  (cytosol)
   Genes: CP102280_1_1015

Subsystem: L-isoleucine degradation I